Arachidonic acid metabolism in Homo sapiens
Subsystem of blankName (QuantitativeBiology/ai-hackathon-humangem), a genome-scale metabolic model of Homo sapiens. It holds 138 reactions and 107 genes.

- arachidonate + H+ + NADPH + O2 → 7-HETE + H2O + NADP+ in the cytosol. MAR00931 (EC 1.14.14.1), encoded by CYP3A43 or CYP2D6 or CYP3A5 or CYP2C18 or CYP2E1 or CYP2J2 or CYP19A1 or CYP1B1 or CYP2C9 or CYP2C8 or CYP1A1 or CYP1A2 or CYP4B1 or CYP2U1 or CYP3A4 or CYP3A7 or CYP2C19 or CYP2S1 or CYP4F11 or CYP4Z1 or CYP4F12 or CYP4X1 or CYP4F8 or CYP2B6 or CYP2F1 or CYP2A13 or CYP2A7 or CYP2A6.
- arachidonate + H+ + NADPH + O2 → 8-HETE + H2O + NADP+ in the cytosol. MAR00932 (EC 1.14.14.1), encoded by CYP3A43 or CYP2D6 or CYP3A5 or CYP2C18 or CYP2E1 or CYP2J2 or CYP19A1 or CYP1B1 or CYP2C9 or CYP2C8 or CYP1A1 or CYP1A2 or CYP4B1 or CYP2U1 or CYP3A4 or CYP3A7 or CYP2C19 or CYP2S1 or CYP4F11 or CYP4Z1 or CYP4F12 or CYP4X1 or CYP4F8 or CYP2B6 or CYP2F1 or CYP2A13 or CYP2A7 or CYP2A6.
- arachidonate + H+ + NADPH + O2 → 9-HETE + H2O + NADP+ in the cytosol. MAR00933 (EC 1.14.14.1), encoded by CYP3A43 or CYP2D6 or CYP3A5 or CYP2C18 or CYP2E1 or CYP2J2 or CYP19A1 or CYP1B1 or CYP2C9 or CYP2C8 or CYP1A1 or CYP1A2 or CYP4B1 or CYP2U1 or CYP3A4 or CYP3A7 or CYP2C19 or CYP2S1 or CYP4F11 or CYP4Z1 or CYP4F12 or CYP4X1 or CYP4F8 or CYP2B6 or CYP2F1 or CYP2A13 or CYP2A7 or CYP2A6.
- arachidonate + H+ + NADPH + O2 → 10-HETE + H2O + NADP+ in the cytosol. MAR00934 (EC 1.14.14.1, 1.14.15.3), encoded by CYP3A43 or CYP2D6 or CYP3A5 or CYP2C18 or CYP2E1 or CYP2J2 or CYP19A1 or CYP1B1 or CYP2C9 or CYP2C8 or CYP1A1 or CYP1A2 or CYP4B1 or CYP2U1 or CYP3A4 or CYP3A7 or CYP2C19 or CYP2S1 or CYP4F11 or CYP4Z1 or CYP4F12 or CYP4X1 or CYP4F8 or CYP2B6 or CYP2F1 or CYP2A13 or CYP2A7 or CYP2A6 or CYP4A22 or CYP4A11.
- arachidonate + H+ + NADPH + O2 → 11-HETE + H2O + NADP+ in the cytosol. MAR00935 (EC 1.14.14.1), encoded by CYP3A43 or CYP2D6 or CYP3A5 or CYP2C18 or CYP2E1 or CYP2J2 or CYP19A1 or CYP1B1 or CYP2C9 or CYP2C8 or CYP1A1 or CYP1A2 or CYP4B1 or CYP2U1 or CYP3A4 or CYP3A7 or CYP2C19 or CYP2S1 or CYP4F11 or CYP4Z1 or CYP4F12 or CYP4X1 or CYP4F8 or CYP2B6 or CYP2F1 or CYP2A13 or CYP2A7 or CYP2A6.
- arachidonate + H+ + NADPH + O2 → 13-HETE + H2O + NADP+ in the cytosol. MAR00936 (EC 1.14.14.1), encoded by CYP3A43 or CYP2D6 or CYP3A5 or CYP2C18 or CYP2E1 or CYP2J2 or CYP19A1 or CYP1B1 or CYP2C9 or CYP2C8 or CYP1A1 or CYP1A2 or CYP4B1 or CYP2U1 or CYP3A4 or CYP3A7 or CYP2C19 or CYP2S1 or CYP4F11 or CYP4Z1 or CYP4F12 or CYP4X1 or CYP4F8 or CYP2B6 or CYP2F1 or CYP2A13 or CYP2A7 or CYP2A6.
- arachidonate + H+ + NADPH + O2 → 16(R)-HETE + H2O + NADP+ in the cytosol. MAR00937 (EC 1.14.14.1), encoded by CYP3A43 or CYP2D6 or CYP3A5 or CYP2C18 or CYP2E1 or CYP2J2 or CYP19A1 or CYP1B1 or CYP2C9 or CYP2C8 or CYP1A1 or CYP1A2 or CYP4B1 or CYP2U1 or CYP3A4 or CYP3A7 or CYP2C19 or CYP2S1 or CYP4F11 or CYP4Z1 or CYP4F12 or CYP4X1 or CYP4F8 or CYP2B6 or CYP2F1 or CYP2A13 or CYP2A7 or CYP2A6.
- arachidonate + H+ + NADPH + O2 → 17-HETE + H2O + NADP+ in the cytosol. MAR00938 (EC 1.14.14.1), encoded by CYP3A43 or CYP2D6 or CYP3A5 or CYP2C18 or CYP2E1 or CYP2J2 or CYP19A1 or CYP1B1 or CYP2C9 or CYP2C8 or CYP1A1 or CYP1A2 or CYP4B1 or CYP2U1 or CYP3A4 or CYP3A7 or CYP2C19 or CYP2S1 or CYP4F11 or CYP4Z1 or CYP4F12 or CYP4X1 or CYP4F8 or CYP2B6 or CYP2F1 or CYP2A13 or CYP2A7 or CYP2A6.
- arachidonate + H+ + NADPH + O2 → 18-HETE + H2O + NADP+ in the cytosol. MAR00939 (EC 1.14.14.1), encoded by CYP3A43 or CYP2D6 or CYP3A5 or CYP2C18 or CYP2E1 or CYP2J2 or CYP19A1 or CYP1B1 or CYP2C9 or CYP2C8 or CYP1A1 or CYP1A2 or CYP4B1 or CYP2U1 or CYP3A4 or CYP3A7 or CYP2C19 or CYP2S1 or CYP4F11 or CYP4Z1 or CYP4F12 or CYP4X1 or CYP4F8 or CYP2B6 or CYP2F1 or CYP2A13 or CYP2A7 or CYP2A6.
- arachidonate + H+ + NADPH + O2 → 19(S)-HETE + H2O + NADP+ in the cytosol. MAR00940 (EC 1.14.14.1), encoded by CYP3A43 or CYP2D6 or CYP3A5 or CYP2C18 or CYP2E1 or CYP2J2 or CYP19A1 or CYP1B1 or CYP2C9 or CYP2C8 or CYP1A1 or CYP1A2 or CYP4B1 or CYP2U1 or CYP3A4 or CYP3A7 or CYP2C19 or CYP2S1 or CYP4F11 or CYP4Z1 or CYP4F12 or CYP4X1 or CYP4F8 or CYP2B6 or CYP2F1 or CYP2A13 or CYP2A7 or CYP2A6.
- arachidonate + H+ + NADPH + O2 → 5,6-EET + H2O + NADP+ in the cytosol. MAR00942 (EC 1.14.14.1), encoded by CYP3A43 or CYP2D6 or CYP3A5 or CYP2C18 or CYP2E1 or CYP2J2 or CYP19A1 or CYP1B1 or CYP2C9 or CYP2C8 or CYP1A1 or CYP1A2 or CYP4B1 or CYP2U1 or CYP3A4 or CYP3A7 or CYP2C19 or CYP2S1 or CYP4F11 or CYP4Z1 or CYP4F12 or CYP4X1 or CYP4F8 or CYP2B6 or CYP2F1 or CYP2A13 or CYP2A7 or CYP2A6.
- 5,6-EET + H2O → 5,6-DHET in the cytosol. 5,6-EET hydrolase (EC 3.3.2.9, 3.3.2.10), encoded by EPHX2 or EPHX1.
- arachidonate + FADH2 + O2 → 5,6-EET + FAD + H2O in the cytosol. MAR00943 (EC 1.14.14.1), encoded by CYP3A43 or CYP2D6 or CYP3A5 or CYP2C18 or CYP2E1 or CYP2J2 or CYP19A1 or CYP1B1 or CYP2C9 or CYP2C8 or CYP1A1 or CYP1A2 or CYP4B1 or CYP2U1 or CYP3A4 or CYP3A7 or CYP2C19 or CYP2S1 or CYP4F11 or CYP4Z1 or CYP4F12 or CYP4X1 or CYP4F8 or CYP2B6 or CYP2F1 or CYP2A13 or CYP2A7 or CYP2A6. PMID 8651708.
- arachidonate + FADH2 + O2 → 5,6-EET + FAD + H2O in the endoplasmic reticulum. MAR00944 (EC 1.14.14.1), encoded by CYP3A43 or CYP2D6 or CYP3A5 or CYP2C18 or CYP2E1 or CYP2J2 or CYP19A1 or CYP1B1 or CYP2C9 or CYP2C8 or CYP1A1 or CYP1A2 or CYP4B1 or CYP2U1 or CYP3A4 or CYP3A7 or CYP2C19 or CYP2S1 or CYP4F11 or CYP4Z1 or CYP4F12 or CYP4X1 or CYP4F8 or CYP2B6 or CYP2F1 or CYP2A13 or CYP2A7 or CYP2A6. PMID 8651708.
- arachidonate + H+ + NADPH + O2 → 8,9-EET + H2O + NADP+ in the cytosol. MAR00946 (EC 1.14.14.1), encoded by CYP3A43 or CYP2D6 or CYP3A5 or CYP2C18 or CYP2E1 or CYP2J2 or CYP19A1 or CYP1B1 or CYP2C9 or CYP2C8 or CYP1A1 or CYP1A2 or CYP4B1 or CYP2U1 or CYP3A4 or CYP3A7 or CYP2C19 or CYP2S1 or CYP4F11 or CYP4Z1 or CYP4F12 or CYP4X1 or CYP4F8 or CYP2B6 or CYP2F1 or CYP2A13 or CYP2A7 or CYP2A6.
- 8,9-EET + H2O → 8,9-DHET in the cytosol. 8,9-EET hydrolase (EC 3.3.2.9, 3.3.2.10), encoded by EPHX2 or EPHX1.
- arachidonate + FADH2 + O2 → 8,9-EET + FAD + H2O in the cytosol. MAR00947 (EC 1.14.14.1), encoded by CYP3A43 or CYP2D6 or CYP3A5 or CYP2C18 or CYP2E1 or CYP2J2 or CYP19A1 or CYP1B1 or CYP2C9 or CYP2C8 or CYP1A1 or CYP1A2 or CYP4B1 or CYP2U1 or CYP3A4 or CYP3A7 or CYP2C19 or CYP2S1 or CYP4F11 or CYP4Z1 or CYP4F12 or CYP4X1 or CYP4F8 or CYP2B6 or CYP2F1 or CYP2A13 or CYP2A7 or CYP2A6. PMID 8651708.
- arachidonate + FADH2 + O2 → 8,9-EET + FAD + H2O in the endoplasmic reticulum. MAR00948 (EC 1.14.14.1), encoded by CYP3A43 or CYP2D6 or CYP3A5 or CYP2C18 or CYP2E1 or CYP2J2 or CYP19A1 or CYP1B1 or CYP2C9 or CYP2C8 or CYP1A1 or CYP1A2 or CYP4B1 or CYP2U1 or CYP3A4 or CYP3A7 or CYP2C19 or CYP2S1 or CYP4F11 or CYP4Z1 or CYP4F12 or CYP4X1 or CYP4F8 or CYP2B6 or CYP2F1 or CYP2A13 or CYP2A7 or CYP2A6. PMID 8651708.
- arachidonate + H+ + NADPH + O2 → 11,12-EET + H2O + NADP+ in the cytosol. MAR00950 (EC 1.14.14.1), encoded by CYP3A43 or CYP2D6 or CYP3A5 or CYP2C18 or CYP2E1 or CYP2J2 or CYP19A1 or CYP1B1 or CYP2C9 or CYP2C8 or CYP1A1 or CYP1A2 or CYP4B1 or CYP2U1 or CYP3A4 or CYP3A7 or CYP2C19 or CYP2S1 or CYP4F11 or CYP4Z1 or CYP4F12 or CYP4X1 or CYP4F8 or CYP2B6 or CYP2F1 or CYP2A13 or CYP2A7 or CYP2A6.
- 11,12-EET + H2O → 11,12-DHET in the cytosol. 11,12-EET hydrolase (EC 3.3.2.9, 3.3.2.10), encoded by EPHX2 or EPHX1.
- 11,12-EET + ATP + CoA + 2 H2O + NAD+ + O2 → 9,10-epoxy-(6Z,12Z)-octadecadienoic acid + acetyl-CoA + AMP + H2O2 + NADH + PPi in the cytosol. MAR01065 (EC 1.1.1.35, 1.3.3.6, 2.3.1.154, 2.3.1.16, 3.1.2.2, 4.2.1.17, 5.1.99.4, 6.2.1.-), encoded by ACAA1 or HSD17B10 or HADHA or ACOX3 or ACOT7 or ACOT8 or ACOT2 or ECHS1 or SLC27A1 or HSD17B4 or BAAT or HADHB or HADH or SLC27A2 or SLC27A3 or AASDH or ACOX1 or ACSF2 or SLC27A4 or ACAA2 or ACSF3 or ACOT4 or ACOT1 or AMACR.
- 9,10-epoxy-(6Z,12Z)-octadecadienoic acid + ATP + CoA + 2 H2O + NAD+ + O2 → 7,8-epoxy-(4Z,10Z)-hexadecadienoic acid + acetyl-CoA + AMP + 2 H+ + H2O2 + NADH + PPi in the cytosol. MAR01066 (EC 1.1.1.35, 1.3.3.6, 2.3.1.154, 2.3.1.16, 3.1.2.2, 4.2.1.17, 5.1.99.4, 6.2.1.-), encoded by ACAA1 or HSD17B10 or HADHA or ACOX3 or ACOT7 or ACOT8 or ACOT2 or ECHS1 or SLC27A1 or HSD17B4 or BAAT or HADHB or HADH or SLC27A2 or SLC27A3 or AASDH or ACOX1 or ACSF2 or SLC27A4 or ACAA2 or ACSF3 or ACOT4 or ACOT1 or AMACR.
- 7,8-epoxy-(4Z,10Z)-hexadecadienoic acid + ATP + CoA + 2 H2O + NAD+ + O2 → 5,6-epoxy-(8Z)-tetradecenoic acid + acetyl-CoA + AMP + H2O2 + NADH + PPi in the cytosol. MAR01067 (EC 1.1.1.35, 1.3.3.6, 2.3.1.154, 2.3.1.16, 3.1.2.2, 4.2.1.17, 5.1.99.4, 6.2.1.-), encoded by ACAA1 or HSD17B10 or HADHA or ACOX3 or ACOT7 or ACOT8 or ACOT2 or ECHS1 or SLC27A1 or HSD17B4 or BAAT or HADHB or HADH or SLC27A2 or SLC27A3 or AASDH or ACOX1 or ACSF2 or SLC27A4 or ACAA2 or ACSF3 or ACOT4 or ACOT1 or AMACR.
- arachidonate + FADH2 + O2 → 11,12-EET + FAD + H2O in the cytosol. MAR00951 (EC 1.14.14.1), encoded by CYP3A43 or CYP2D6 or CYP3A5 or CYP2C18 or CYP2E1 or CYP2J2 or CYP19A1 or CYP1B1 or CYP2C9 or CYP2C8 or CYP1A1 or CYP1A2 or CYP4B1 or CYP2U1 or CYP3A4 or CYP3A7 or CYP2C19 or CYP2S1 or CYP4F11 or CYP4Z1 or CYP4F12 or CYP4X1 or CYP4F8 or CYP2B6 or CYP2F1 or CYP2A13 or CYP2A7 or CYP2A6. PMID 8651708.
- arachidonate + H+ + NADPH + O2 → 14,15-EET + H2O + NADP+ in the cytosol. MAR00954 (EC 1.14.14.1), encoded by CYP3A43 or CYP2D6 or CYP3A5 or CYP2C18 or CYP2E1 or CYP2J2 or CYP19A1 or CYP1B1 or CYP2C9 or CYP2C8 or CYP1A1 or CYP1A2 or CYP4B1 or CYP2U1 or CYP3A4 or CYP3A7 or CYP2C19 or CYP2S1 or CYP4F11 or CYP4Z1 or CYP4F12 or CYP4X1 or CYP4F8 or CYP2B6 or CYP2F1 or CYP2A13 or CYP2A7 or CYP2A6.
- 14,15-EET + H2O → 14,15-DHET in the cytosol. 14,15-EET hydrolase (EC 3.3.2.9, 3.3.2.10), encoded by EPHX2 or EPHX1.
- 14,15-EET + ATP + CoA + 2 H2O + NAD+ + O2 → 12,13-epoxy-(6Z,9Z)-octadecadienoic acid + acetyl-CoA + AMP + H2O2 + NADH + PPi in the cytosol. MAR01068 (EC 1.1.1.35, 1.3.3.6, 2.3.1.154, 2.3.1.16, 3.1.2.2, 4.2.1.17, 5.1.99.4, 6.2.1.-), encoded by ACAA1 or HSD17B10 or HADHA or ACOX3 or ACOT7 or ACOT8 or ACOT2 or ECHS1 or SLC27A1 or HSD17B4 or BAAT or HADHB or HADH or SLC27A2 or SLC27A3 or AASDH or ACOX1 or ACSF2 or SLC27A4 or ACAA2 or ACSF3 or ACOT4 or ACOT1 or AMACR.
- 12,13-epoxy-(6Z,9Z)-octadecadienoic acid + ATP + CoA + 2 H2O + NAD+ + O2 → 10,11-epoxy-(4Z,7Z)-hexadecadienoic acid + acetyl-CoA + AMP + 2 H+ + H2O2 + NADH + PPi in the cytosol. MAR01069 (EC 1.1.1.35, 1.3.3.6, 2.3.1.154, 2.3.1.16, 3.1.2.2, 4.2.1.17, 5.1.99.4, 6.2.1.-), encoded by ACAA1 or HSD17B10 or HADHA or ACOX3 or ACOT7 or ACOT8 or ACOT2 or ECHS1 or SLC27A1 or HSD17B4 or BAAT or HADHB or HADH or SLC27A2 or SLC27A3 or AASDH or ACOX1 or ACSF2 or SLC27A4 or ACAA2 or ACSF3 or ACOT4 or ACOT1 or AMACR.
- 10,11-epoxy-(4Z,7Z)-hexadecadienoic acid + ATP + CoA + H+ + 2 H2O + NAD+ + O2 → 8,9-epoxy-(5Z)-tetradecenoic acid + acetyl-CoA + AMP + H2O2 + NADH + PPi in the cytosol. MAR01070 (EC 1.1.1.35, 1.3.3.6, 2.3.1.154, 2.3.1.16, 3.1.2.2, 4.2.1.17, 5.1.99.4, 6.2.1.-), encoded by ACAA1 or HSD17B10 or HADHA or ACOX3 or ACOT7 or ACOT8 or ACOT2 or ECHS1 or SLC27A1 or HSD17B4 or BAAT or HADHB or HADH or SLC27A2 or SLC27A3 or AASDH or ACOX1 or ACSF2 or SLC27A4 or ACAA2 or ACSF3 or ACOT4 or ACOT1 or AMACR.
- arachidonate + FADH2 + O2 → 14,15-EET + FAD + H2O in the cytosol. MAR00955 (EC 1.14.14.1), encoded by CYP3A43 or CYP2D6 or CYP3A5 or CYP2C18 or CYP2E1 or CYP2J2 or CYP19A1 or CYP1B1 or CYP2C9 or CYP2C8 or CYP1A1 or CYP1A2 or CYP4B1 or CYP2U1 or CYP3A4 or CYP3A7 or CYP2C19 or CYP2S1 or CYP4F11 or CYP4Z1 or CYP4F12 or CYP4X1 or CYP4F8 or CYP2B6 or CYP2F1 or CYP2A13 or CYP2A7 or CYP2A6. PMID 8651708.
- arachidonate + FADH2 + O2 → 14,15-EET + FAD + H2O in the endoplasmic reticulum. MAR00956 (EC 1.14.14.1), encoded by CYP3A43 or CYP2D6 or CYP3A5 or CYP2C18 or CYP2E1 or CYP2J2 or CYP19A1 or CYP1B1 or CYP2C9 or CYP2C8 or CYP1A1 or CYP1A2 or CYP4B1 or CYP2U1 or CYP3A4 or CYP3A7 or CYP2C19 or CYP2S1 or CYP4F11 or CYP4Z1 or CYP4F12 or CYP4X1 or CYP4F8 or CYP2B6 or CYP2F1 or CYP2A13 or CYP2A7 or CYP2A6. PMID 8651708.
- arachidonate + O2 → 5(S)-HPETE in the cytosol. Arachidonate:oxygen 5-oxidoreductase (EC 1.13.11.34), encoded by ALOX5. PMID 3118366, 3164719, 3006030.
- 5(S)-HPETE → H2O + leukotriene A4 in the cytosol. arachidonate:oxygen 5-oxidoreductase (EC 1.13.11.34), encoded by ALOX5. PMID 3164719, 3118366, 3006030.
- 5(S)-HPETE + 2 GSH → 5(S)-HETE + GSSG + H2O in the cytosol. Glutathione: 5-HPETE oxidoreductase (EC 1.11.1.9), encoded by GPX7 or PRDX6 or GPX8 or GPX4 or GPX2 or GPX6 or GPX3 or GPX5 or GPX1.
- 5(S)-HETE + 2 H+ + O2 → H2O + leukotriene B4 in the cytosol. MAR00961 (EC 1.13.11.31), encoded by ALOX12. PMID 1326548, 7929234.
- leukotriene B4 + NADP+ ⇌ 5-oxo-12-HETE + H+ + NADPH in the cytosol. Carbonyl Reductase (NADPH) (EC 1.1.1.184), encoded by CBR1 or CBR3. PMID 1326548, 7929234.
- 5-oxo-12-HETE ⇌ 5-oxo-6-trans-LTB4 in the cytosol. MAR00979, no gene assigned. PMID 1326548, 7929234.
- 5,12-DiHETE + NADP+ ⇌ 5-oxo-12-HETE + H+ + NADPH in the cytosol. MAR00980 (EC 1.1.1.184), encoded by DHRS4 or CBR1 or CBR3. PMID 7929234, 1326548.
- H+ + leukotriene B4 + NADPH + O2 → 5,12,20-TriHETE + H2O + NADP+ in the cytosol. Leukotriene-B4 20-Monooxygenase (EC 1.14.13.30), no gene assigned. PMID 10224163, 2377602, 9837935.
- 5(S)-HETE + H+ + NADPH + O2 → 20-hydroxy-5S-HETE + H2O + NADP+ in the cytosol. MAR00969 (EC 1.14.13.30), encoded by CYP4F11 or CYP4F22 or CYP4F2 or CYP4F8 or CYP4F3. PMID 7929234, 1326548.
- 5(S)-HETE + 2 H+ + O2 → 5,15-DiHETE + H2O in the cytosol. MAR00971 (EC 1.13.11.34), encoded by ALOX5. PMID 1326548, 7929234.
- 5(S)-HETE + NADP+ ⇌ 5-oxo-ETE + H+ + NADPH in the cytosol. MAR00973 (EC 1.1.1.184), encoded by DHRS4 or CBR1 or CBR3. PMID 1326548, 7929234.
- 5-oxo-ETE + 2 H+ + O2 → 5-oxo-12-HETE + H2O in the cytosol. MAR00976 (EC 1.13.11.31), encoded by ALOX12. PMID 7929234, 1326548.
- 2 5-oxo-ETE + O2 → 2 5-oxo-12-HETE in the cytosol. Arachidonate 12-Lipoxygenase (EC 1.13.11.31), encoded by ALOX12. PMID 1326548, 7929234.
- 15(S)-HETE + GSSG + H2O ⇌ 15(S)-HPETE + 2 GSH in the cytosol. Glutathione: 15-HPETE oxidoreductase (EC 1.11.1.9), encoded by GPX7 or PRDX6 or GPX8 or GPX4 or GPX2 or GPX6 or GPX3 or GPX5 or GPX1.
- 15(S)-HPETE ⇌ 15H-11,12-EETA in the cytosol. MAR00991 (EC 1.14.14.1), encoded by CYP3A43 or CYP2D6 or CYP3A5 or CYP2C18 or CYP2E1 or CYP2J2 or CYP19A1 or CYP1B1 or CYP2C9 or CYP2C8 or CYP1A1 or CYP1A2 or CYP4B1 or CYP2U1 or CYP3A4 or CYP3A7 or CYP2C19 or CYP2S1 or CYP4F11 or CYP4Z1 or CYP4F12 or CYP4X1 or CYP4F8 or CYP2B6 or CYP2F1 or CYP2A13 or CYP2A7 or CYP2A6.
- 11,12,15-THETA ⇌ 15H-11,12-EETA + H2O in the cytosol. MAR00992 (EC 1.14.14.1), encoded by CYP3A43 or CYP2D6 or CYP3A5 or CYP2C18 or CYP2E1 or CYP2J2 or CYP19A1 or CYP1B1 or CYP2C9 or CYP2C8 or CYP1A1 or CYP1A2 or CYP4B1 or CYP2U1 or CYP3A4 or CYP3A7 or CYP2C19 or CYP2S1 or CYP4F11 or CYP4Z1 or CYP4F12 or CYP4X1 or CYP4F8 or CYP2B6 or CYP2F1 or CYP2A13 or CYP2A7 or CYP2A6.
- 11h-14,15-EETA ⇌ 15(S)-HPETE in the cytosol. MAR00993 (EC 1.14.14.1), encoded by CYP3A43 or CYP2D6 or CYP3A5 or CYP2C18 or CYP2E1 or CYP2J2 or CYP19A1 or CYP1B1 or CYP2C9 or CYP2C8 or CYP1A1 or CYP1A2 or CYP4B1 or CYP2U1 or CYP3A4 or CYP3A7 or CYP2C19 or CYP2S1 or CYP4F11 or CYP4Z1 or CYP4F12 or CYP4X1 or CYP4F8 or CYP2B6 or CYP2F1 or CYP2A13 or CYP2A7 or CYP2A6.
- 14,15-DiHETE ⇌ 15(S)-HPETE in the cytosol. MAR01010 (EC 1.13.11.31), encoded by ALOX12. PMID 10224163.
- 15(S)-HPETE + O2 → 5,6-epoxytetraene + H2O2 in the cytosol. MAR01015 (EC 1.13.11.34), encoded by ALOX5. PMID 9870464, 11323741.
- 5,6-epoxytetraene + H2O ⇌ lipoxin B4 in the cytosol. MAR01020 (EC 3.3.2.9, 3.3.2.10), encoded by EPHX2 or EPHX1. PMID 11323741, 9870464.
- 5,6-epoxytetraene + H2O ⇌ lipoxin A4 in the cytosol. MAR01025 (EC 3.3.2.9, 3.3.2.10), encoded by EPHX2 or EPHX1. PMID 9870464, 11323741.
- 12(S)-HPETE + 2 GSH → 12(S)-HETE + GSSG + H2O in the cytosol. MAR01037 (EC 1.13.11.31), encoded by ALOX12.
- 12(S)-HETE + NADP+ → 12-oxoETE + H+ + NADPH in the cytosol. MAR01040, no gene assigned.
- 12(S)-HETE + H+ + NADPH + O2 → 12,20-diHETE + H2O + NADP+ in the cytosol. MAR01071 (EC 1.14.13.30), encoded by CYP4F11 or CYP4F22 or CYP4F2 or CYP4F8 or CYP4F3. PMID 3040745.
- 12(S)-HETE + 2 H+ + O2 → 11,12-dihydroxy-(5E,7E,9E,14Z)-eicosatetraenoate + H2O in the cytosol. MAR01073 (EC 1.13.11.31), encoded by ALOX12.
- 12(S)-HETE + H+ + NADH ⇌ 12-hetre + NAD+ in the cytosol. MAR01074 (EC 1.3.1.-), encoded by PTGR1 or HSD17B12 or TECRL.
- 12(S)-HETE + 2 H+ + O2 → H2O + leukotriene B4 in the cytosol. MAR01075 (EC 1.13.11.34), encoded by ALOX5. PMID 9837935, 2377602, 10224163.
- GSH + hepoxilin A3 ⇌ hepoxilin A3-c in the cytosol. MAR01050 (EC 2.5.1.18), encoded by MGST1 or GSTO2 or GSTP1 or MGST2 or GSTZ1 or GSTT2B or GSTM1 or GSTM5 or GSTM3 or MGST3 or PTGES or GSTO1 or HPGDS or GSTM4 or GSTA4 or GSTA3 or GSTA5 or GSTK1 or GSTM2 or GSTA1 or GSTA2. PMID 9755286.
- 8(S)-HPETE + 2 GSH → 8(S)-HETE + GSSG + H2O in the cytosol. MAR01063 (EC 1.13.11.31), encoded by ALOX12.
- 5(S)-HPETE + 2 GSH → 5(S)-HETE + GSSG + H2O in the mitochondria. Glutathione: 5-HPETE oxidoreductase (EC 1.11.1.9), encoded by GPX7 or PRDX6 or GPX8 or GPX4 or GPX2 or GPX6 or GPX3 or GPX5 or GPX1.
- 5(S)-HETE + 2 H+ + O2 → H2O + leukotriene B4 in the mitochondria. MAR00964 (EC 1.13.11.31), encoded by ALOX12. PMID 1326548, 7929234.
- leukotriene B4 + NADP+ ⇌ H+ + NADPH + 5-oxo-12-HETE in the mitochondria. Carbonyl Reductase (NADPH) (EC 1.1.1.184), encoded by DHRS4. PMID 1326548, 7929234.
- 5(S)-HETE + NADP+ ⇌ H+ + NADPH + 5-oxo-ETE in the mitochondria. Carbonyl Reductase (NADPH) (EC 1.1.1.184), encoded by DHRS4. PMID 1326548, 7929234.
- O2 + 2 5-oxo-ETE → 2 5-oxo-12-HETE in the mitochondria. Arachidonate 12-Lipoxygenase (EC 1.13.11.31), no gene assigned. PMID 1326548, 7929234.
- 5(S)-HETE + 2 H+ + O2 → H2O + leukotriene B4 in the endoplasmic reticulum. MAR00967 (EC 1.13.11.31), encoded by ALOX12. PMID 1326548, 7929234.
- H+ + leukotriene B4 + NADPH + O2 → H2O + NADP+ + 5,12,20-TriHETE in the endoplasmic reticulum. Leukotriene-B4 20-Monooxygenase (EC 1.14.13.30), encoded by CYP4F22 or CYP4F2 or CYP4F3. PMID 10224163, 2377602, 9837935.
- 5,12-DiHETE + H+ + NADPH + O2 → 5,12,20-TriHETE + H2O + NADP+ in the cytosol. MAR00981 (EC 1.14.13.30), encoded by CYP4F11 or CYP4F22 or CYP4F2 or CYP4F8 or CYP4F3. PMID 9837935, 2377602, 10224163.
- arachidonate + O2 → 15(S)-HPETE in the cytosol. arachidonate:oxygen 15-oxidoreductase (EC 1.13.11.33), encoded by ALOX15 or ALOX15B.
- arachidonate + O2 → 15(S)-HPETE in the nucleus. arachidonate:oxygen 15-oxidoreductase (EC 1.13.11.33), encoded by ALOX15 or ALOX15B.
- 14,15-DiHETE ⇌ 15(S)-HPETE in the nucleus. MAR01011 (EC 1.13.11.31), encoded by ALOX12. PMID 10224163.
- 15(S)-HPETE + O2 → 5,6-epoxytetraene + H2O2 in the nucleus. MAR01016 (EC 1.13.11.34), encoded by ALOX5. PMID 9870464, 11323741.
- 5,6-epoxytetraene + H2O ⇌ lipoxin B4 in the nucleus. MAR01021 (EC 3.3.2.9, 3.3.2.10), encoded by EPHX2 or EPHX1. PMID 11323741, 9870464.
- 5,6-epoxytetraene + H2O ⇌ lipoxin A4 in the nucleus. MAR01026 (EC 3.3.2.9, 3.3.2.10), encoded by EPHX2 or EPHX1. PMID 9870464, 11323741.
- arachidonate + O2 → 15(S)-HPETE in the endoplasmic reticulum. arachidonate:oxygen 15-oxidoreductase (EC 1.13.11.33), encoded by ALOX15 or ALOX15B.
- 15(S)-HPETE + O2 → 5,6-epoxytetraene + H2O2 in the endoplasmic reticulum. MAR01017 (EC 1.13.11.34), encoded by ALOX5. PMID 9870464, 11323741.
- 5,6-epoxytetraene + H2O ⇌ lipoxin B4 in the endoplasmic reticulum. MAR01022 (EC 3.3.2.9, 3.3.2.10), encoded by EPHX2 or EPHX1. PMID 11323741, 9870464.
- 5,6-epoxytetraene + H2O ⇌ lipoxin A4 in the endoplasmic reticulum. MAR01027 (EC 3.3.2.9, 3.3.2.10), encoded by EPHX2 or EPHX1. PMID 9870464, 11323741.
- 15(S)-HETE + NADP+ → 15-oxoETE + H+ + NADPH in the cytosol. (15S)-15-Hydroxy-5,8,11-cis-13-trans-icosatetraenoate:NADP+ 15-oxidoreductase (EC 1.1.1.232), no gene assigned.
- 15(S)-HETE + NAD+ → 15-oxoETE + H+ + NADH in the cytosol. (15S)-15-Hydroxy-5,8,11-cis-13-trans-icosatetraenoate:NAD+ 15-oxidoreductase (EC 1.1.1.232), no gene assigned.
- 11,14,15-THETA ⇌ 11h-14,15-EETA + H2O in the cytosol. MAR00994 (EC 1.14.14.1), encoded by CYP3A43 or CYP2D6 or CYP3A5 or CYP2C18 or CYP2E1 or CYP2J2 or CYP19A1 or CYP1B1 or CYP2C9 or CYP2C8 or CYP1A1 or CYP1A2 or CYP4B1 or CYP2U1 or CYP3A4 or CYP3A7 or CYP2C19 or CYP2S1 or CYP4F11 or CYP4Z1 or CYP4F12 or CYP4X1 or CYP4F8 or CYP2B6 or CYP2F1 or CYP2A13 or CYP2A7 or CYP2A6.
- arachidonate + H+ + NADPH + O2 → 15(R)-HETE + H2O + NADP+ in the cytosol. MAR00995 (EC 1.14.99.1), encoded by PTGS2 or PTGS1.
- 15(R)-HETE + O2 → (5S,6S)-epoxy-(15R)-hydroxy-ETE + H2O in the cytosol. MAR00998 (EC 1.13.11.34), encoded by ALOX5. PMID 11323741, 11323741, 9870464.
- (5S,6S)-epoxy-(15R)-hydroxy-ETE + H2O ⇌ 15-epi-lipoxin A4 in the cytosol. MAR01002 (EC 3.3.2.9, 3.3.2.10), encoded by EPHX2 or EPHX1. PMID 11323741, 9870464, 11323741.
- (5S,6S)-epoxy-(15R)-hydroxy-ETE + H2O ⇌ 15-epi-lipoxin B4 in the cytosol. MAR01006 (EC 3.3.2.9, 3.3.2.10), encoded by EPHX2 or EPHX1. PMID 11323741, 11323741, 9870464.
- arachidonate + H+ + NADPH + O2 → 15(R)-HETE + H2O + NADP+ in the endoplasmic reticulum. MAR00997 (EC 1.14.99.1), encoded by PTGS2 or PTGS1.
- 15(R)-HETE + O2 → (5S,6S)-epoxy-(15R)-hydroxy-ETE + H2O in the endoplasmic reticulum. MAR01000 (EC 1.13.11.34), encoded by ALOX5. PMID 11323741, 11323741, 9870464.
- (5S,6S)-epoxy-(15R)-hydroxy-ETE + H2O ⇌ 15-epi-lipoxin A4 in the endoplasmic reticulum. MAR01004 (EC 3.3.2.9, 3.3.2.10), encoded by EPHX2 or EPHX1. PMID 11323741, 9870464, 11323741.
- (5S,6S)-epoxy-(15R)-hydroxy-ETE + H2O ⇌ 15-epi-lipoxin B4 in the endoplasmic reticulum. MAR01008 (EC 3.3.2.9, 3.3.2.10), encoded by EPHX2 or EPHX1. PMID 11323741, 11323741, 9870464.
- 14,15-DiHETE + 2 H+ + O2 → H2O + lipoxin B4 in the cytosol. MAR01013 (EC 1.13.11.34), encoded by ALOX5. PMID 9870464, 11323741.
- 14,15-DiHETE + 2 H+ + O2 → H2O + lipoxin B4 in the nucleus. MAR01014 (EC 1.13.11.34), encoded by ALOX5. PMID 9870464, 11323741.
- arachidonate + O2 → 12(S)-HPETE in the cytosol. arachidonate:oxygen 12-oxidoreductase (EC 1.13.11.31), encoded by ALOX12.
- 12(S)-HPETE ⇌ hepoxilin B3 in the cytosol. 12-HPETE hydroxymutase (EC 5.4.4.-), no gene assigned.
- H2O + hepoxilin B3 ⇌ trioxilin B3 in the cytosol. Hepoxilin B3 hydrolase, no gene assigned.
- 12(S)-HPETE ⇌ hepoxilin A3 in the cytosol. 12-HPETE hydroxymutase (EC 1.11.1.9), encoded by GPX7 or PRDX6 or GPX8 or GPX4 or GPX2 or GPX6 or GPX3 or GPX5 or GPX1. PMID 9837935, 3942774, 2377602, 10224163.
- H2O + hepoxilin A3 ⇌ trioxilin A3 in the cytosol. MAR01055 (EC 3.3.2.9, 3.3.2.10), encoded by EPHX2 or EPHX1. PMID 3942774.
- H+ + hepoxilin A3 + NADPH + O2 → 20-OH-hepoxilin A3 + H2O + NADP+ in the cytosol. MAR01059 (EC 1.14.13.30), encoded by CYP4F11 or CYP4F22 or CYP4F2 or CYP4F8 or CYP4F3. PMID 9837935, 2377602, 10224163.
- arachidonate + O2 → 12(S)-HPETE in the extracellular. arachidonate:oxygen 12-oxidoreductase (EC 1.13.11.31), encoded by ALOX12.
- 12(S)-HPETE ⇌ hepoxilin A3 in the extracellular. 12-HPETE hydroxymutase (EC 1.11.1.9), encoded by GPX7 or PRDX6 or GPX8 or GPX4 or GPX2 or GPX6 or GPX3 or GPX5 or GPX1. PMID 9837935, 3942774, 2377602, 10224163.
- arachidonate + O2 → 12(S)-HPETE in the endoplasmic reticulum. arachidonate:oxygen 12-oxidoreductase (EC 1.13.11.31), encoded by ALOX12.
- 12(S)-HPETE + 2 GSH → 12(S)-HETE + GSSG + H2O in the endoplasmic reticulum. MAR01039 (EC 1.13.11.31), encoded by ALOX12.
- 12(S)-HETE + H+ + NADPH + O2 → 12,20-diHETE + H2O + NADP+ in the endoplasmic reticulum. MAR01072 (EC 1.14.13.30), encoded by CYP4F11 or CYP4F22 or CYP4F2 or CYP4F8 or CYP4F3. PMID 3040745.
- 12(S)-HETE + 2 H+ + O2 → H2O + leukotriene B4 in the endoplasmic reticulum. MAR01077 (EC 1.13.11.34), encoded by ALOX5. PMID 9837935, 2377602, 10224163.
- 12(S)-HPETE ⇌ hepoxilin A3 in the endoplasmic reticulum. 12-HPETE hydroxymutase (EC 1.11.1.9), encoded by GPX7 or PRDX6 or GPX8 or GPX4 or GPX2 or GPX6 or GPX3 or GPX5 or GPX1. PMID 9837935, 3942774, 2377602, 10224163.
- GSH + hepoxilin A3 ⇌ hepoxilin A3-c in the endoplasmic reticulum. MAR01053 (EC 2.5.1.18), encoded by MGST1 or GSTO2 or GSTP1 or MGST2 or GSTZ1 or GSTT2B or GSTM1 or GSTM5 or GSTM3 or MGST3 or PTGES or GSTO1 or HPGDS or GSTM4 or GSTA4 or GSTA3 or GSTA5 or GSTK1 or GSTM2 or GSTA1 or GSTA2. PMID 9755286.
- H2O + hepoxilin A3 ⇌ trioxilin A3 in the endoplasmic reticulum. MAR01057 (EC 3.3.2.9, 3.3.2.10), encoded by EPHX2 or EPHX1. PMID 3942774.
- H+ + hepoxilin A3 + NADPH + O2 → 20-OH-hepoxilin A3 + H2O + NADP+ in the endoplasmic reticulum. MAR01061 (EC 1.14.13.30), encoded by CYP4F11 or CYP4F22 or CYP4F2 or CYP4F8 or CYP4F3. PMID 9837935, 2377602, 10224163.
- arachidonate + O2 → 8(S)-HPETE in the cytosol. Arachidonate:oxygen 8-oxidoreductase (EC 1.13.11.31), encoded by ALOX12.
- arachidonate + O2 → (11R)-HPETE in the cytosol. Arachidonate: oxygen 11-oxidoreductase (EC 1.13.11.31), encoded by ALOX12.
- arachidonate + glycerol + 5 H+ → 2 H2O + noladin-ether in the cytosol. MAR01079 (EC 3.5.1.99), encoded by FAAH.
- arachidonyl-CoA + H2O → arachidonate + CoA + H+ in the peroxisome. MAR03015 (EC 3.1.2.2, 3.1.2.22), encoded by ACOT7 or ACOT2 or PPT1 or BAAT or ACOT4 or ACOT1 or ACOT6 or PPT2 or EGFL8. PMID 10092594, 6151837.
- arachidonate + O2 → 15(S)-HPETE in the peroxisome. arachidonate:oxygen 15-oxidoreductase (EC 1.13.11.33), encoded by ALOX15 or ALOX15B.
- 15(S)-HPETE + FAD → 5,6-epoxytetraene + FADH2 in the peroxisome. MAR01018 (EC 1.13.11.34), encoded by ALOX5. PMID 9870464, 11323741.
- 5,6-epoxytetraene + H2O ⇌ lipoxin B4 in the peroxisome. MAR01023 (EC 3.3.2.9, 3.3.2.10), encoded by EPHX2 or EPHX1. PMID 11323741, 9870464.
- 5,6-epoxytetraene + H2O ⇌ lipoxin A4 in the peroxisome. MAR01028 (EC 3.3.2.9, 3.3.2.10), encoded by EPHX2 or EPHX1. PMID 9870464, 11323741.
- arachidonate + H+ + NADPH + O2 → 15(R)-HETE + H2O + NADP+ in the peroxisome. MAR00996 (EC 1.14.99.1), encoded by PTGS2 or PTGS1.
- 15(R)-HETE + O2 → (5S,6S)-epoxy-(15R)-hydroxy-ETE + H2O in the peroxisome. MAR00999 (EC 1.13.11.34), encoded by ALOX5. PMID 11323741, 11323741, 9870464.
- (5S,6S)-epoxy-(15R)-hydroxy-ETE + H2O ⇌ 15-epi-lipoxin A4 in the peroxisome. MAR01003 (EC 3.3.2.9, 3.3.2.10), encoded by EPHX2 or EPHX1. PMID 11323741, 9870464, 11323741.
- (5S,6S)-epoxy-(15R)-hydroxy-ETE + H2O ⇌ 15-epi-lipoxin B4 in the peroxisome. MAR01007 (EC 3.3.2.9, 3.3.2.10), encoded by EPHX2 or EPHX1. PMID 11323741, 11323741, 9870464.
- arachidonate + O2 → 12(S)-HPETE in the peroxisome. arachidonate:oxygen 12-oxidoreductase (EC 1.13.11.31), encoded by ALOX12.
- 12(S)-HPETE ⇌ hepoxilin A3 in the peroxisome. 12-HPETE hydroxymutase (EC 1.11.1.9), encoded by GPX7 or PRDX6 or GPX8 or GPX4 or GPX2 or GPX6 or GPX3 or GPX5 or GPX1. PMID 9837935, 3942774, 2377602, 10224163.
- GSH + hepoxilin A3 ⇌ hepoxilin A3-c in the peroxisome. MAR01054 (EC 2.5.1.18), encoded by MGST1 or GSTO2 or GSTP1 or MGST2 or GSTZ1 or GSTT2B or GSTM1 or GSTM5 or GSTM3 or MGST3 or PTGES or GSTO1 or HPGDS or GSTM4 or GSTA4 or GSTA3 or GSTA5 or GSTK1 or GSTM2 or GSTA1 or GSTA2. PMID 9755286.
- H2O + hepoxilin A3 ⇌ trioxilin A3 in the peroxisome. MAR01058 (EC 3.3.2.9, 3.3.2.10), encoded by EPHX2 or EPHX1. PMID 3942774.
- O2 + 15(R)-HETE → H2O + (5S,6S)-epoxy-(15R)-hydroxy-ETE in the nucleus. Arachidonate 5-Lipoxygenase (EC 1.13.11.34), encoded by ALOX5. PMID 11323741, 9870464.
- arachidonate + FADH2 + O2 → FAD + H2O + 11,12-EET in the endoplasmic reticulum. Unspecific Monooxygenase (EC 1.14.14.1), encoded by CYP3A43 or CYP2D6 or CYP3A5 or CYP2C18 or CYP2E1 or CYP2J2 or CYP19A1 or CYP1B1 or CYP2C9 or CYP2C8 or CYP1A1 or CYP1A2 or CYP4B1 or CYP3A4 or CYP3A7 or CYP2S1 or CYP4F11 or CYP4Z1 or CYP4F12 or CYP4X1 or CYP4F8 or CYP2B6 or CYP2F1 or CYP2A13 or CYP2A7 or CYP2A6. PMID 8651708.
- 5(S)-HETE + H+ + NADPH + O2 → H2O + NADP+ + 20-hydroxy-5S-HETE in the endoplasmic reticulum. Leukotriene-B4 20-Monooxygenase (EC 1.14.13.30), encoded by CYP4F22 or CYP4F2 or CYP4F3. PMID 1326548, 7929234.
- O2 + 2 5(S)-HETE → 2 5,15-DiHETE in the nucleus. Arachidonate 5-Lipoxygenase (EC 1.13.11.34), encoded by ALOX5. PMID 1326548, 7929234.
- NADP+ + 5(S)-HETE ⇌ H+ + NADPH + 5-oxo-ETE in the peroxisome. Carbonyl Reductase (NADPH) (EC 1.1.1.184), encoded by DHRS4. PMID 1326548, 7929234.
- O2 + 2 5-oxo-ETE → 2 5-oxo-12-HETE in the peroxisome. Arachidonate 12-Lipoxygenase (EC 1.13.11.31), no gene assigned. PMID 1326548, 7929234.
- leukotriene B4 + NADP+ ⇌ H+ + NADPH + 5-oxo-12-HETE in the peroxisome. Carbonyl Reductase (NADPH) (EC 1.1.1.184), encoded by DHRS4. PMID 1326548, 7929234.
- O2 + 2 12(S)-HETE → 2 leukotriene B4 in the nucleus. Arachidonate 5-Lipoxygenase (EC 1.13.11.34), encoded by ALOX5. PMID 10224163, 2377602, 9837935.
- 12(S)-HPETE ⇌ hepoxilin A3 in the mitochondria. Glutathione Peroxidase (EC 1.11.1.9), encoded by GPX4 or GPX1. PMID 10224163, 2377602, 3942774, 9837935.
- GSH + hepoxilin A3 ⇌ hepoxilin A3-c in the mitochondria. Glutathione Transferase (EC 2.5.1.18), encoded by MGST1 or GSTZ1 or GSTK1. PMID 9755286.
- 12(S)-HPETE ⇌ hepoxilin A3 in the nucleus. Glutathione Peroxidase (EC 1.11.1.9), encoded by GPX4. PMID 10224163, 2377602, 3942774, 9837935.
- O2 + 2 5(S)-HETE → 2 leukotriene B4 in the nucleus. Arachidonate 12-Lipoxygenase (EC 1.13.11.31), no gene assigned. PMID 1326548, 7929234.
- O2 + 2 5(S)-HETE → 2 leukotriene B4 in the peroxisome. Arachidonate 12-Lipoxygenase (EC 1.13.11.31), no gene assigned. PMID 1326548, 7929234.
- 13,14-dihydro-15-oxo-prostaglandin E2 + NADP+ → H+ + 15-oxoprostaglandin E2 + NADPH in the Golgi apparatus. MAR20018 (EC 1.3.1.48), encoded by PTGR3 or PTGR3.
- NADP+ + 13,14-dihydro-15-oxo-prostaglandin E2 → H+ + NADPH + 15-oxoprostaglandin E2 in the nucleus. MAR20019 (EC 1.3.1.48), encoded by PTGR3 or PTGR3.